Alanine and Aspartate Metabolism in an organism or community that the file does not name
Subsystem of GCF_964252155.1 (pascalaldo/bigg_models_data), a genome-scale metabolic model of an organism or community that the file does not name. It holds 9 reactions and 16 genes.
The model file names no subsystems; reactions are grouped by the subsystem or pathway that their identifiers have in BiGG, VMH, KEGG or MetaCyc, so a group may be only a fragment of its pathway.

1. Alanine racemase, EC 5.1.1.1
   L-Alanine <-> D-Alanine  (cytosol)
   Genes: CLOINNGCF_964252155_00245 or CLOINNGCF_964252155_03600 or CLOINNGCF_964252155_07715 or CLOINNGCF_964252155_11080

2. L-alanine transaminase, EC 2.6.1.2
   2-Oxoglutarate + L-Alanine <-> L-Glutamate + Pyruvate  (cytosol)
   Genes: CLOINNGCF_964252155_06910 or CLOINNGCF_964252155_15040

3. Aspartate transaminase, EC 2.6.1.1
   2-Oxoglutarate + L-Aspartate <-> L-Glutamate + Oxaloacetate  (cytosol)
   Genes: CLOINNGCF_964252155_00095 or CLOINNGCF_964252155_12640

4. E L-alanine-alpha-keto acid aminotransferase, EC 2.6.1.12
   L-Alanine + Oxaloacetate <-> L-Aspartate + Pyruvate  (cytosol)
   Genes: CLOINNGCF_964252155_05855

5. Asparagine synthase (glutamine-hydrolysing), EC 6.3.5.4
   L-Aspartate + ATP + L-Glutamine + H2O -> AMP + L-Asparagine + L-Glutamate + H+ + Diphosphate  (cytosol)
   Genes: CLOINNGCF_964252155_13025 or CLOINNGCF_964252155_13660 or CLOINNGCF_964252155_14375

6. L-asparaginase, EC 3.5.1.1, 3.5.1.38, 3.5.5.4
   L-Asparagine + H2O -> L-Aspartate + Ammonium  (cytosol)
   Genes: CLOINNGCF_964252155_05575 or CLOINNGCF_964252155_13660

7. Asparagine synthetase, EC 6.3.1.1, 6.3.5.4
   L-Aspartate + ATP + Ammonium -> AMP + L-Asparagine + H+ + Diphosphate  (cytosol)
   Genes: CLOINNGCF_964252155_10605

8. Aspartate racemase, EC 5.1.1.13
   D-Aspartate <-> L-Aspartate  (cytosol)
   Genes: CLOINNGCF_964252155_09040

9. L-aspartase, EC 4.3.1.1
   L-Aspartate -> Fumarate + Ammonium  (cytosol)
   Genes: CLOINNGCF_964252155_12970